A KEGG organism pathway
Organism: Microbulbifer hydrolyticus (Prokaryotes > Bacteria > other Gammaproteobacteria > Microbulbifer)
Derived from the reference map by orthology, which does not show that the pathway is active here.

Reaction sequence 1:
Step 1: Nitrate => Nitrite. Nitrite + Acceptor + H2O <=> Nitrate + Reduced acceptor (R00798, EC 1.7.99.-). Catalysed by assimilatory nitrate reductase catalytic subunit: GTQ55_14370.
Step 2: Nitrite => Ammonia. Ammonia + 3 NAD+ + 2 H2O <=> Nitrite + 3 NADH + 3 H+ (R00787, EC 1.7.1.15). Catalysed by nitrite reductase (NADH) large subunit: nirB (GTQ55_14360); nitrite reductase (NADH) small subunit: nirD (GTQ55_14365).

Name of this pathway: Nitrogen cycle - Microbulbifer hydrolyticus
KEGG pathway mhyd01310
Class: Pathway map
